One subsystem of AGORA2 Salmonella enterica subsp enterica serovar Saintpaul str SARA23, a genome-scale metabolic model of Salmonella enterica subsp enterica serovar Saintpaul str SARA23, version 2.01: 22 reactions and 30 genes.

1. 3, 4-Dihydroxyphenylethyleneglycol:NAD+ Oxidoreductase, EC 1.1.1.1
   3,4-Dihydroxymandelaldehyde + H+ + NADH <-> 3,4-Dihydroxyphenylethyleneglycol + NAD+  (cytosol)
   Genes: WP_000152563.1 or SESPA_RS16170 or WP_000864924.1 or SESPA_RS17035 or SESPA_RS08430

2. 3-Hydroxyphenylacetate,NADH:oxygen oxidoreductase (3-hydroxylating), EC 1.14.13.3
   3-Hydroxyphenylacetate + H+ + NADH + O2 -> (3,4-dihydroxyphenyl)acetate + H2O + NAD+  (cytosol)
   Genes: SESPA_RS13750

3. 3,4-dihydroxyphenylacetate 2,3-dioxygenase, EC 1.13.11.15
   (3,4-dihydroxyphenyl)acetate + O2 -> 5-Carboxymethyl-2-hydroxymuconate semialdehyde + H+  (cytosol)
   Genes: (WP_000516978.1 or SESPA_RS13770) or (SESPA_RS13770 or WP_000516978.1)

4. 4 carboxy 2 hydroxymuconate 6 semialdehyde dehydrogenase, EC 1.1.1.312
   5-Carboxymethyl-2-hydroxymuconate semialdehyde + H2O + NAD+ -> 5-Carboxymethyl-2-hydroxymuconate + 2 H+ + NADH  (cytosol)
   Genes: SESPA_RS13765 or WP_000723524.1

5. 5 carboxymethyl 2 hydroxymuconate delta isomerase, EC 5.3.3.10
   5-Carboxymethyl-2-hydroxymuconate <-> 5-Carboxy-2-oxohept-3-enedioate  (cytosol)
   Genes: SESPA_RS13775

6. 5 carboxy 2 oxohept 3 enedioate decarboxylation, EC 4.1.1.68
   5-Carboxy-2-oxohept-3-enedioate + H+ -> 2-Hydroxyhepta-2-4-dienedioate + CO2  (cytosol)
   Genes: SESPA_RS13760

7. 2-hydroxyhepta-2,4-diene-1,7-dioate isomerase, EC 4.1.1.68
   2-Hydroxyhepta-2-4-dienedioate <-> 2-Oxohept-3-ene-1,7-dioate  (cytosol)
   Genes: WP_000679216.1 or SESPA_RS13760

8. 2-oxo-hept-3-ene-1,7-dioate hydratase, EC 4.2.1.-
   2-Oxohept-3-ene-1,7-dioate + H2O -> 2,4-Dihydroxyhept-2-enedioate  (cytosol)
   Genes: WP_000884795.1 or SESPA_RS13780

9. 2,4-dihydroxyhept-2-ene-1,7-dioic acid aldolase, EC 4.1.2.52
   2,4-Dihydroxyhept-2-enedioate -> Pyruvate + Succinic semialdehyde  (cytosol)
   Genes: SESPA_RS13785

10. 4- (2-Aminoethyl)-1, 2-Benzenediol:Oxygen Oxidoreductase (Deaminating) (Flavin-Containing), EC 1.4.3.21, 1.4.3.4, 1.4.9.2, 1.4.99.4
   Dopamine + H2O + O2 -> 3,4-Dihydroxyphenylacetaldehyde + Hydrogen peroxide + Ammonium  (cytosol)
   Genes: WP_001094307.1

11. Gentisate:oxygen 1,2-oxidoreductase (decyclizing)
   2,5-dihydroxybenzoate + O2 <-> H+ + Maleylpyruvate  (cytosol)
   Genes: SESPA_RS19045 or WP_001289857.1

12. 3-Maleylpyruvate cis-trans-isomerase
   Maleylpyruvate <-> 3-Fumarylpyruvate  (cytosol)
   Genes: WP_000969434.1 or WP_000861341.1

13. Arogenate dehydrogenase (NAD+), EC 1.3.1.43
   L-Arogenate + NAD+ <-> CO2 + NADH + L-tyrosine  (cytosol)
   Genes: 439846.4.3162_10_23.peg

14. 2-iminoacetate synthase
   S-Adenosyl-L-methionine + NADPH + L-tyrosine <-> 5-Deoxyadenosine + H+ + Iminoglycine + L-methionine + NADP+ + p-Cresol  (cytosol)
   Genes: 439846.4.11.peg

15. Tyrosine Transaminase, EC 2.6.1.1, 2.6.1.5, 2.6.1.57, 2.6.1.9
   2-Oxoglutarate + L-tyrosine <-> 3-(4-hydroxyphenyl)pyruvate + L-glutamate  (cytosol)
   Genes: 439846.4.103_16.peg or 439846.4.1461_21.peg or 439846.4.2606_20.peg or 439846.4.3260_21.peg

16. 4-Hydroxyphenylpyruvate:oxygen oxidoreductase (decarboxylating)
   2 3-(4-hydroxyphenyl)pyruvate + O2 -> 2 4-hydroxyphenylacetate + 2 CO2  (cytosol)
   Genes: WP_000815307.1

17. 4-hydroxyphenylacetate,nadh[c]:oxygen oxidoreductase (3-hydroxylating), EC 1.14.13.3
   4-hydroxyphenylacetate + H+ + NADH + O2 -> (3,4-dihydroxyphenyl)acetate + H2O + NAD+  (cytosol)
   Genes: SESPA_RS13750

18. Methylamine Oxidase, EC 1.4.3.6
   H2O + methylammonium + O2 -> formaldehyde + Hydrogen peroxide + Ammonium  (cytosol)
   Genes: WP_001094307.1

19. prephenate dehydrogenase, EC 1.3.1.12
   NAD+ + Prephenate -> 3-(4-hydroxyphenyl)pyruvate + CO2 + NADH  (cytosol)
   Genes: 439846.4.3162_10_23.peg

20. PrephenateNADP+ oxidoreductase(decarboxylating), EC 1.3.1.13
   NADP+ + Prephenate -> 3-(4-hydroxyphenyl)pyruvate + CO2 + NADPH  (cytosol)
   Genes: SESPA_RS21105

21. Catechol O-Methyltransferase, EC 2.1.1.6
   S-Adenosyl-L-methionine + Tyramine -> N-methyltyraminium + S-Adenosyl-L-homocysteine + H+  (cytosol)
   Genes: SESPA_RS18345

22. Tyramine:Oxygen Oxidoreductase (Deaminating) (Flavin-Containing) (Cytosol), EC 1.4.3.21, 1.4.3.4, 1.4.9.2, 1.4.99.4
   H2O + O2 + Tyramine -> (4-hydroxyphenyl)acetaldehyde + Hydrogen peroxide + Ammonium  (cytosol)
   Genes: WP_001094307.1

Genes: 439846.4.11.peg, WP_000152563.1, SESPA_RS16170, WP_000864924.1, SESPA_RS17035, SESPA_RS08430, WP_000815307.1, SESPA_RS13750, WP_001094307.1, SESPA_RS13765, WP_000723524.1, SESPA_RS13760, SESPA_RS13775, SESPA_RS13785, WP_000516978.1, SESPA_RS13770, SESPA_RS19045, WP_001289857.1, WP_000679216.1, 439846.4.3162_10_23.peg, WP_000969434.1, WP_000861341.1, WP_000884795.1, SESPA_RS13780, SESPA_RS21105, SESPA_RS18345, 439846.4.103_16.peg, 439846.4.1461_21.peg, 439846.4.2606_20.peg, 439846.4.3260_21.peg

Subsystem: Tyrosine metabolism